One subsystem of Path2Models BMID000000141126, a genome-scale metabolic model of Propionibacterium freudenreichii subsp. shermanii (strain ATCC 9614 / CIP 103027 / CIRM-BIA1): 6 reactions and 6 genes.
The model assigns no subsystems; reactions are grouped by the KEGG pathway of their KEGG reaction, so a group may be only a fragment of its pathway. Arrows are two-way because the pipeline did not curate directions.

1. 6-phospho-D-gluconate:NADP+ 2-oxidoreductase (decarboxylating), EC 1.1.1.-, 1.1.1.44
   CO(2) + D-ribulose 5-phosphate(2-) + NADPH <=> 6-phosphonatooxy-D-gluconate + NADP(+)  (intracellular)
   Genes: PFREUD_04620 or PFREUD_08090

2. D-glucose-6-phosphate:NADP+ 1-oxidoreductase, EC 1.1.1.49
   H(+) + 6-O-phosphono-D-glucono-1,5-lactone + NADPH <=> NADP(+) + beta-D-glucose 6-phosphate(2-)  (intracellular)
   Genes: PFREUD_15060

3. Isocitrate:NADP+ oxidoreductase (decarboxylating), EC 1.1.1.42
   CO(2) + 2-oxoglutarate + NADPH <=> NADP(+) + isocitrate(3-)  (intracellular)
   Genes: PFREUD_06870

4. glutathione:NADP+ oxidoreductase, EC 1.6.4.2, 1.8.1.7
   H(+) + glutathione disulfide(2-) + NADPH <=> NADP(+) + 2 glutathione  (intracellular)
   Genes: PFREUD_20050

5. R04951, EC 3.4.11.1, 3.4.11.2, 3.4.11.23, 3.4.13.-
   H2O + R-S-Cysteinylglycine <=> S-alkyl-L-cysteine + glycine  (intracellular)
   Genes: PFREUD_08100

6. L-cysteinylglycine dipeptidase, EC 3.4.11.1, 3.4.11.2, 3.4.11.23, 3.4.13.-, 3.4.13.18, 3.4.13.3
   H2O + L-cysteinylglycine <=> glycine + L-cysteine zwitterion  (intracellular)
   Genes: PFREUD_08100

Genes: PFREUD_04620, PFREUD_08090, PFREUD_15060, PFREUD_08100, PFREUD_06870, PFREUD_20050

Subsystem: Glutathione metabolism